Gut microbiome atlas model msp_0517: Fructose and mannose metabolism
Organism: Bacteroidales bacterium H10 (metagenomic species pangenome msp_0517)
7 reactions.
The model file names no subsystems; reactions are grouped by the subsystem or pathway that their identifiers have in BiGG, VMH, KEGG or MetaCyc, so a group may be only a fragment of its pathway.

1. D-Glucitol:NAD+ 2-oxidoreductase (rxn00634), EC 1.1.1.14, 1.1.1.15
   NAD + Sorbitol <=> NADH + H+ + D-Fructose  (cytosol)

2. D-Fructose 1-phosphate D-glyceraldehyde-3-phosphate-lyase (rxn01870), EC 4.1.2.13
   D-fructose-1-phosphate => Glycerone-phosphate + D-Glyceraldehyde  (cytosol)

3. Protein-N(pai)-phosphohistidine:sugar N(pai)-phosphotransferase (rxn06201), EC 2.7.1.69
   H+ + D-Mannose + Protein N-pros-phosphohistidine => D-mannose-6-phosphate + Protein histidine  (cytosol)

4. D-Mannose 6-phosphate 1,6-phosphomutase (rxn01329), EC 5.4.2.8
   D-mannose-6-phosphate <=> D-Mannose1-phosphate  (cytosol)

5. GTP:alpha-D-mannose-1-phosphate guanylyltransferase (rxn00641), EC 2.7.7.13
   GTP + D-Mannose1-phosphate <=> PPi + GDP-mannose  (cytosol)

6. GDPmannose 4,6-hydro-lyase (rxn00642), EC 4.2.1.47
   GDP-mannose => H2O + GDP-4-dehydro-D-rhamnose  (cytosol)

7. GDP-L-fucose:NADP+ 4-oxidoreductase (3,5-epimerizing) (rxn03962), EC 1.1.1.271
   NADPH + H+ + GDP-4-dehydro-D-rhamnose => NADP + GDP-L-fucose  (cytosol)